Brevundimonas-naejangsanensis (paromita98/RECONSTRUCTION-OF-GENOME-SCALE-METABOLIC-MODEL): ISOBILE-BIOSYN
Organism: Brevundimonas naejangsanensis
8 reactions.

1. 3alpha-Hydroxy-5beta-cholanate:NAD+ oxidoreductase (rxn02890_c0), EC 1.1.1.52
   NAD + Lithocholate <-> H+ + NADH + 3-Oxo-5beta-cholanate  (cytosol)

2. lithocholate dehydrogenase (rxn23106_c0), EC 1.1.1.392
   NADP + Lithocholate <-> H+ + NADPH + 3-Oxo-5beta-cholanate  (cytosol)

3. 3beta-hydroxycholanate 3-dehydrogenase (NAD+) forming isoLCA (rxn41954_c0), EC 1.1.1.391
   NAD + Isolithocholate <-> H+ + NADH + 3-Oxo-5beta-cholanate  (cytosol)

4. 3beta-hydroxycholanate 3-dehydrogenase (NADP+) forming isoLCA (rxn42689_c0), EC 1.1.1.393
   NADP + Isolithocholate <-> H+ + NADPH + 3-Oxo-5beta-cholanate  (cytosol)

5. 3beta-hydroxycholanate 3-dehydrogenase (NAD+) forming isoDCA (rxn42927_c0)
   NAD + 3beta,12alpha-dihydroxy-5beta-cholan-24-oate <-> H+ + NADH + (5beta,12alpha)-12-hydroxy-3-oxocholan-24-oate  (cytosol)

6. 3alpha-hydroxycholanate dehydrogenase (NADP+) utilizing DCA (rxn44816_c0), EC 1.1.1.392
   NADP + Deoxycholate <-> H+ + NADPH + (5beta,12alpha)-12-hydroxy-3-oxocholan-24-oate  (cytosol)

7. 3alpha-hydroxycholanate dehydrogenase (NAD+) utilizing DCA (rxn45097_c0), EC 1.1.1.52
   NAD + Deoxycholate <-> H+ + NADH + (5beta,12alpha)-12-hydroxy-3-oxocholan-24-oate  (cytosol)

8. 3beta-hydroxycholanate 3-dehydrogenase (NADP+) forming isoDCA (rxn48035_c0), EC 1.1.1.393
   NADP + 3beta,12alpha-dihydroxy-5beta-cholan-24-oate <-> H+ + NADPH + (5beta,12alpha)-12-hydroxy-3-oxocholan-24-oate  (cytosol)